Exchange and demand reactions in an organism or community that the file does not name
Subsystem of bin20.fa_assembly.RAST.mdl (vicru93/Community-scale-metabolic-modelling-in-AD), a genome-scale metabolic model of an organism or community that the file does not name. It holds 81 reactions.

Boundary reactions, extracellular space, both ways: N2; Cd2+; met-L-ala-L; Ornithine; Ala-His; L-Glutamine; ala-L-glu-L; Co2+; Succinate; Formate; Sulfite; Zn2+; Ni2+; H2; H+; Fe2+; Cys-Gly; L-Lysine; (R)-1,2-Propanediol; fe3; L-Tryptophan; gly-pro-L; ala-L-Thr-L; Hg2+; 4-Hydroxybenzoate; Ethanol; CoA; L-Glutamate; K+; H2O; Tetrathionate; Gly-Tyr; L-Tyrosine; Mg; gly-asn-L; Gly-Met; Gly-Phe; Glycolate; Enterobactin; L-Proline; BIOT; Heme; BET; NH3; Methanamine; ala-L-asp-L; Gly-Cys; H2S; Cl-; Fe-enterochlin; PPi; Cu2+; O2; gly-glu-L; Phosphate; Ala-Gln; L-Arginine; S-Adenosyl-L-methionine; Gly-Leu; Pb; tungstate; (CH3)2NH; MTTL; Pyruvate; gly-asp-L; Na+; Ala-Leu; NO; Methanol; L-alanylglycine; Methane; Nitrous oxide; Acetate; D-Lactate; CO2; Gly-Gln; Acetaldehyde; L-Aspartate.
Boundary reactions, cytosol, leaves the system: Biomass; S-Adenosyl-4-methylthio-2-oxobutanoate; glycogen(n-1).